Valine, leucine and isoleucine biosynthesis - Buchnera aphidicola Tuc7 (Acyrthosiphon pisum)
KEGG pathway bau00290
Organism: Buchnera aphidicola Tuc7 (Acyrthosiphon pisum) (Prokaryotes > Bacteria > Enterobacteria > Buchnera)
Projected from a reference pathway through KEGG orthologs, so not all of it need apply to this organism.
Class: Metabolism > Amino acid metabolism

Valine/isoleucine biosynthesis, pyruvate => valine / 2-oxobutanoate => isoleucine (module M00019, partly present)
1) Pyruvate => (S)-2-Acetolactate. (S)-2-Acetolactate + CO2 <=> 2 Pyruvate (R00226, EC 2.2.1.6). Catalysed by acetolactate synthase I/II/III large subunit: ilvI (BUAPTUC7_224); acetolactate synthase I/III small subunit: ilvH (BUAPTUC7_223).
2) (S)-2-Acetolactate <=> 3-Hydroxy-3-methyl-2-oxobutanoic acid (R05071, EC 1.1.1.86). Catalysed by ketol-acid reductoisomerase: ilvC (BUAPTUC7_592).
3) 3-Hydroxy-3-methyl-2-oxobutanoic acid <=> (R)-2,3-Dihydroxy-3-methylbutanoate. (R)-2,3-Dihydroxy-3-methylbutanoate + NADP+ <=> 3-Hydroxy-3-methyl-2-oxobutanoic acid + NADPH + H+ (R04440, EC 1.1.1.86). Catalysed by ketol-acid reductoisomerase: ilvC.
  Alternative to steps 2-3: (S)-2-Acetolactate => (R)-2,3-Dihydroxy-3-methylbutanoate. (R)-2,3-Dihydroxy-3-methylbutanoate + NADP+ <=> (S)-2-Acetolactate + NADPH + H+ (R04439, EC 1.1.1.86). Catalysed by ketol-acid reductoisomerase: ilvC.
4) (R)-2,3-Dihydroxy-3-methylbutanoate => 3-Methyl-2-oxobutanoic acid. (R)-2,3-Dihydroxy-3-methylbutanoate <=> 3-Methyl-2-oxobutanoic acid + H2O (R04441, EC 4.2.1.9). Catalysed by dihydroxy-acid dehydratase: ilvD (BUAPTUC7_593).
5) 3-Methyl-2-oxobutanoic acid => L-Valine. Reaction R01214. No gene is listed for this step.
6) New starting compound: 2-Oxobutanoate => (S)-2-Aceto-2-hydroxybutanoate. Pyruvate + 2-Oxobutanoate <=> (S)-2-Aceto-2-hydroxybutanoate + CO2 (R08648, EC 2.2.1.6). Catalysed by acetolactate synthase I/II/III large subunit: ilvI; acetolactate synthase I/III small subunit: ilvH.
7) (S)-2-Aceto-2-hydroxybutanoate <=> (R)-3-Hydroxy-3-methyl-2-oxopentanoate (R05069, EC 1.1.1.86). Catalysed by ketol-acid reductoisomerase: ilvC.
8) (R)-3-Hydroxy-3-methyl-2-oxopentanoate <=> (R)-2,3-Dihydroxy-3-methylpentanoate. (R)-2,3-Dihydroxy-3-methylpentanoate + NADP+ <=> (R)-3-Hydroxy-3-methyl-2-oxopentanoate + NADPH + H+ (R05068, EC 1.1.1.86). Catalysed by ketol-acid reductoisomerase: ilvC.
9) (R)-2,3-Dihydroxy-3-methylpentanoate => (S)-3-Methyl-2-oxopentanoic acid. (R)-2,3-Dihydroxy-3-methylpentanoate <=> (S)-3-Methyl-2-oxopentanoic acid + H2O (R05070, EC 4.2.1.9). Catalysed by dihydroxy-acid dehydratase: ilvD.
10) (S)-3-Methyl-2-oxopentanoic acid => L-Isoleucine. Reaction R02199. No gene is listed for this step.
